2702.99 (emmamglass/bacterialvaginosis_interactions), a genome-scale metabolic model of Gardnerella vaginalis: subsystems with one or two reactions
The model file names no subsystems; reactions are grouped by the subsystem or pathway that their identifiers have in BiGG, VMH, KEGG or MetaCyc, so a group may be only a fragment of its pathway.
Identifiers like dti:Desti_4859 are KEGG genes, often of other species, which seem to stand in for this genome's matching genes.

1. GDPmannose:dolichyl-phosphate O-beta-D-mannosyltransferase, EC 2.4.1.83
   GDP-mannose + Dolichyl phosphate + H+ <-> Dolichyl phosphate D-mannose + GDP  (cytosol)
   Genes: nph:NP_4658A or dti:Desti_4859
Subsystem: N-Glycan biosynthesis

1. O3-Acetyl-L-serine acetate-lyase (adding hydrogen sulfide), EC 2.5.1.47
   Selenide + O-Acetyl-L-serine <-> Selenocysteine + Acetate  (cytosol)
   Genes: pfla:Pflav_073950 or gvg:HMPREF0421_21031
Subsystem: superpathway of seleno-compound metabolism

1. cis-3-Chloro-2-propene-1-ol:NAD+ oxidoreductase, EC 1.1.1.1
   cis-3-Chloro-2-propene-1-ol + NAD <-> cis-3-Chloroallyl aldehyde + NADH + H+  (cytosol)
   Genes: gvg:HMPREF0421_20841 or gvh:HMPREF9231_0240
2. Reduced Ferredoxin:Acetylene Oxidoreductase (Atp-Hydrolysing), EC 1.18.6.1
   Ethyne + H2O + ATP + H+ + Reducedferredoxin <-> Ethylene + ADP + Phosphate + Oxidizedferredoxin  (cytosol)
   Genes: ehl:EHLA_0587
Subsystem: Chloroalkane and chloroalkene degradation

1. Alcohol:Nad+ Oxidoreductase, EC 1.1.1.1
   (2-Naphthyl)methanol + NAD <-> 2-Naphthaldehyde + NADH + H+  (cytosol)
   Genes: gvg:HMPREF0421_20841 or gvh:HMPREF9231_0240
2. 1-Hydroxymethylnaphthalene:Nad+ Oxidoreductase, EC 1.1.1.1
   1-Naphthalenemethanol + NAD <-> 1-Naphthaldehyde + NADH + H+  (cytosol)
   Genes: gvg:HMPREF0421_20841 or gvh:HMPREF9231_0240
Subsystem: Naphthalene degradation

1. primary_alcohol:NAD+ oxidoreductase, EC 1.1.1.1, 1.1.1.71
   1-Alcohol + NAD <-> RCHO + NADH + H+  (cytosol)
   Genes: gvg:HMPREF0421_20841 or gvh:HMPREF9231_0240
2. Acetyl-Coa C-Acyltransferase, Putative / 3-Ketoacyl-Coa Thiolase, Putative, EC 2.3.1.9
   2 Acetyl-CoA <-> CoA + Acetoacetyl-CoA  (cytosol)
   Genes: gvh:HMPREF9231_0432
Subsystem: Fatty Acid Degradation

1. Retinol Dehydrogenase, EC 1.1.1.1, 1.1.1.105
   Retinol + NAD <-> Retinal + NADH + H+  (cytosol)
   Genes: gvg:HMPREF0421_20841
Subsystem: Retinol metabolism

1. 2-Dehydro-3-Deoxy-D-Pentonate Glycolaldehyde-Lyase (Pyruvate-Forming), EC 4.1.2.28
   2-Dehydro-3-deoxy-D-xylonate <-> Glycolaldehyde + Pyruvate  (cytosol)
   Genes: est:DN752_12410 or gvh:HMPREF9231_0874
2. GALU, EC 2.7.7.9
   UTP + Glucose-1-phosphate <-> PPi + UDP-glucose  (cytosol)
   Genes: gvh:HMPREF9231_0746
Subsystem: Pentose and glucuronate interconversions

1. 4-Hydroxybutanoate:NAD+ oxidoreductase, EC 1.1.1.61, 1.2.1.16
   4-Oxobutanoate + NADH + H+ <-> 4-Hydroxybutanoate + NAD  (cytosol)
   Genes: gvh:HMPREF9231_0570
2. butanal dehydrogenase, EC 1.2.1.10, 1.2.1.57, 1.2.1.87
   Butanal + NAD + CoA <-> NADH + H+ + Butyryl-CoA  (cytosol)
   Genes: gvh:HMPREF9231_0240
Subsystem: Butanoate metabolism

1. Estrone 3-sulfate sulfohydrolase, EC 3.1.6.1, 3.1.6.2
   Estrone 3-sulfate + H2O -> Estrone + Sulfate + H+  (cytosol)
   Genes: vir:X953_15095
Subsystem: Steroid hormone biosynthesis

1. 5-Amino-2-oxopentanoate:2-oxoglutarate aminotransferase, EC 2.6.1.9
   imidazole acetol-phosphate + L-Glutamate <-> L-histidinol-phosphate + 2-Oxoglutarate  (cytosol)
   Genes: gvh:HMPREF9231_0222
Subsystem: Histidine metabolism

1. 1-deoxy-1-imino-D-erythrose 4-phosphate synthase, EC 2.2.1.1
   Aminofructose 6-phosphate + ribose-5-phosphate <-> Iminoerythrose 4-phosphate + Sedoheptulose7-phosphate  (cytosol)
   Genes: gva:HMPREF0424_0902 or apv:Apar_0129
Subsystem: Biosynthesis of ansamycins

1. Glu-Trna(Gln):L-Glutamine Amido-Ligase(Adp-Forming), EC 6.3.5.7
   Glu-tRNA(Gln) + H2O + ATP + L-Glutamine <-> Gln-tRNA(Gln) + ADP + Phosphate + L-Glutamate + H+  (cytosol)
   Genes: nac:AQV86_03005 or gvg:HMPREF0421_20065 or gvg:HMPREF0421_20064 or gva:HMPREF0424_0106
2. Asp-tRNA(Asn):L-glutamine amido-ligase (ADP-forming), EC 6.3.5.6
   Asn-tRNA(Asn) + ADP + Phosphate + L-Glutamate + 2 H+ <-> Asp-tRNA(Asn) + H2O + ATP + L-Glutamine  (cytosol)
   Genes: nac:AQV86_03005 or gvg:HMPREF0421_20065 or gvg:HMPREF0421_20064 or gva:HMPREF0424_0106
Subsystem: Aminoacyl-tRNA biosynthesis

1. Adenylyl-Molybdopterin:Molybdate Molybdate Transferase (Amp-Forming), EC 2.10.1.1
   Molybdate + 5'-O-{[({[(5aR,8R,9aR)-2-amino-4-oxo-6-sulfanyl-7-sulfido-3,5,5a,8,9a,10-hexahydro-4H-pyrano[3,2-g]pteridin-8-yl]methoxy}phosphinato)oxy]phosphinato}adenosine + H+ <-> Mo-molybdopterin + H2O + AMP  (cytosol)
   Genes: iva:Isova_2221 or aai:AARI_04680
Subsystem: molybdenum cofactor biosynthesis

1. Acrylamidase, EC 3.5.1.4
   Acrylamide + H2O -> Acrylate + NH3  (cytosol)
   Genes: vei:Veis_0353 or lagg:B0E33_10030
Subsystem: Styrene degradation

1. Indole Acetamide Hydrolase, EC 3.5.1.4
   Indole-3-acetamide + H2O -> Indoleacetate + NH3  (cytosol)
   Genes: vei:Veis_0353 or lagg:B0E33_10030
Subsystem: Tryptophan metabolism

1. ALAR, EC 5.1.1.1
   L-Alanine <-> D-Alanine  (cytosol)
   Genes: rrs:RoseRS_2559 or gvg:HMPREF0421_20911
2. ALAALAr, EC 6.3.2.4
   ATP + 2 D-Alanine -> ADP + Phosphate + H+ + Ala-Ala  (cytosol)
   Genes: gvh:HMPREF9231_1243
Subsystem: D-Alanine metabolism

1. Complex_II, EC 1.3.5.1
   Succinate + Q <-> QH2 + Fumarate  (cytosol)
   Genes: gvg:HMPREF0421_20564 or gvh:HMPREF9231_0611
2. Fumarate Hydratase, EC 4.2.1.2
   L-Malate <-> H2O + Fumarate  (cytosol)
   Genes: ccv:CCV52592_0433
Subsystem: Citrate cycle (TCA cycle)

1. Biotin:CoA ligase (AMP-forming), EC 6.2.1.11, 6.3.4.10, 6.3.4.11
   BIOT + ATP -> Biotinyl-5-AMP + PPi  (cytosol)
   Genes: dga:DEGR_01000 or gvh:HMPREF9231_1192
2. Biotinyl-5'-AMP:apo-[carboxylase] ligase (AMP-forming), EC 6.3.4.10, 6.3.4.11, 6.3.4.15
   Apo-[carboxylase] + Biotinyl-5-AMP <-> AMP + 2 H+ + Holo-[carboxylase]  (cytosol)
   Genes: dga:DEGR_01000 or gvh:HMPREF9231_1192
Subsystem: Biotin metabolism

1. Carbonic acid hydro-lyase, EC 4.2.1.1
   H+ + H2CO3 <-> H2O + CO2  (cytosol)
   Genes: gvh:HMPREF9231_0030
Subsystem: cyanate degradation

1. (R)-Prunasin beta-D-glucohydrolase, EC 3.2.1.118
   H2O + (R)-Prunasin <-> Mandelonitrile + ALPHA-D-GLUCOSE  (cytosol)
   Genes: now:GBF35_11770
2. amygdalin beta-glucosidase, EC 3.2.1.117
   (R)-Prunasin + ALPHA-D-GLUCOSE <-> (R)-Amygdalin + H2O  (cytosol)
   Genes: now:GBF35_11770
Subsystem: Cyanoamino acid metabolism

1. Beta-D-Glucosyl-2-Coumarinate Glucohydrolase, EC 3.2.1.21
   beta-D-Glucosyl-2-coumarinate + H2O <-> beta-D-Glucose + 2-Coumarinate  (cytosol)
   Genes: now:GBF35_11770
Subsystem: Phenylpropanoid biosynthesis

1. 1D-myo-Inositol 1-phosphate phosphohydrolase, EC 3.1.3.25
   Inositol 1-phosphate + H2O -> L-Inositol + Phosphate  (cytosol)
   Genes: gvg:HMPREF0421_20796
2. 1D-myo-Inositol 4-phosphate phosphohydrolase, EC 3.1.3.25
   Inositol 4-phosphate + H2O -> Phosphate + L-Inositol  (cytosol)
   Genes: gvg:HMPREF0421_20796
Subsystem: Inositol phosphate metabolism

1. Cytosol Aminopeptidase, EC 3.4.11.1, 3.4.11.2, 3.4.11.23
   R-S-Cysteinylglycine + H2O <-> R-S-Alanine + Glycine  (cytosol)
   Genes: gvh:HMPREF9231_0348
2. L-cysteinylglycine dipeptidase, EC 3.4.11.1, 3.4.11.2, 3.4.11.23
   Cys-Gly + H2O <-> Glycine + L-Cysteine  (cytosol)
   Genes: gvh:HMPREF9231_0348
Subsystem: Glutathione metabolism

1. FMN reductase, EC 1.5.1.-, 1.5.1.29, 1.5.1.38
   NADPH + FMN + H+ <-> FMNH2 + NADP  (cytosol)
   Genes: gvh:HMPREF9231_0112
Subsystem: Butirosin and neomycin biosynthesis

1. Hydroxymethylglutaryl Coa Synthase, Mitochondrial, EC 2.3.3.10, 4.1.3.5
   Acetoacetyl-CoA + H2O + Acetyl-CoA -> CoA + H+ + HMG-CoA  (cytosol)
   Genes: gvh:HMPREF9231_0430
Subsystem: Synthesis and degradation of ketone bodies

1. (2S)-2-Amino-4-Deoxychorismate:L-Glutamate Aminotransferase, EC 2.6.1.86
   L-Glutamine + Chorismate <-> 2-amino-2-deoxyisochorismic acid + L-Glutamate  (cytosol)
   Genes: mste:MSTE_00260
Subsystem: phenazine-1-carboxylate biosynthesis

1. alkanesulfonate, reduced-FMN:oxygen oxidoreductase, EC 1.14.14.5
   Alkanesulfonate + O2 + FMNH2 <-> H2O + FMN + Sulfite + RCHO  (cytosol)
   Genes: pam:PANA_1376
Subsystem: Sulfur metabolism

1. Acetyl-Coa C-Acyltransferase, Putative / 3-Ketoacyl-Coa Thiolase, Putative, EC 2.3.1.16, 2.3.1.9
   Butyryl-CoA + Acetyl-CoA <-> 3-Oxohexanoyl-CoA + CoA  (cytosol)
   Genes: gvh:HMPREF9231_0432
Subsystem: Fatty acid elongation

1. S-Methyl-5'-Thioadenosine Amidohydrolase, EC 3.5.4.31
   H2O + H+ + 5-Methylthioadenosine <-> 5'-Deoxy-5'-methylthioinosine + NH3  (cytosol)
   Genes: tgg:A3K92_09005
Subsystem: S-methyl-5'-thioadenosine degradation III

1. rxn07486, EC 2.7.1.69
   L-Ascorbate + Protein N-pros-phosphohistidine <-> L-Ascorbate 6-phosphate + Protein histidine  (cytosol)
   Genes: gvh:HMPREF9231_0676
Subsystem: Ascorbate and aldarate metabolism

1. Udp-N-Acetyl-D-Glucosamine:Undecaprenyl-Phosphate N-Acetyl-D-Glucosamine Phosphotransferase, EC 2.7.8.33
   UDP-N-acetylglucosamine + Undecaprenylphosphate <-> Undecaprenyl diphospho N-acetyl-glucosamine + UMP  (cytosol)
   Genes: gvg:HMPREF0421_20944
Subsystem: enterobacterial common antigen biosynthesis

1. N-Acetyl-D-galactosaminyl-(N-acetylneuraminyl)-D-galactosyl-D- glucosylceramide N-acetylhexosaminohydrolase, EC 3.2.1.52
   GM2 + H2O <-> N-Acetyl-beta-D-galactosamine + GM3  (cytosol)
   Genes: gdj:Gdia_1396
Subsystem: Glycosphingolipid biosynthesis - ganglio series

1. 4-isopropenyl-7-methyloxepan-2-one lactonohydrolase, EC 3.1.1.83
   (4S,7R)-4-Isopropenyl-7-methyl-2-oxo-oxepanone + H2O -> (3S)-6-Hydroxy-3-isopropenyl-heptanoate + H+  (cytosol)
   Genes: lmoi:VV02_08280
Subsystem: Limonene and pinene degradation

1. epsilon-Caprolactone lactonohydrolase, EC 3.1.1.-, 3.1.1.17
   2-Oxepanone + H2O -> 6-Hydroxyhexanoate + H+  (cytosol)
   Genes: lmoi:VV02_08280
Subsystem: Caprolactam degradation

1. Chloroacetic acid halidohydrolase, EC 3.8.1.2, 3.8.1.3
   Chloroacetic acid + H2O <-> Cl- + H+ + Glycolate  (cytosol)
   Genes: gvg:HMPREF0421_20683
Subsystem: Chlorocyclohexane and chlorobenzene degradation

1. rxn11510, EC 2.7.1.-, 2.7.1.218
   fructoselysine + ATP <-> Fructoselysine 6-phosphate + ADP + H+  (cytosol)
2. R08125, EC 3.5.-.-
   H2O + Fructoselysine 6-phosphate <-> L-Lysine + beta-D-Glucose 6-phosphate  (cytosol)
Subsystem: fructoselysine and psicoselysine degradation

1. RXN-11126
   2 N5-formyl-N5-hydroxy-L-ornithine + L-Lysine + L-Glutamate + L-Arginine + 2 L-Serine + L-Tyrosine + 2 L-Threonine + L-2,4-Diaminobutyrate <-> ferribactin + 12 H2O  (cytosol)
2. rxn42091_c
   11 ATP + L-Glutamate + L-Lysine + L-Arginine + 2 L-Serine + L-Tyrosine + 2 L-Threonine + L-2,4-Diaminobutyrate + 2 N5-formyl-N5-hydroxy-L-ornithine <-> H2O + 11 PPi + 11 AMP + 22 H+ + ferribactin  (cytosol)
Subsystem: pyoverdine I biosynthesis

1. SULFITE-REDUCTASE-FERREDOXIN-RXN, EC 1.8.7.1
   6 Oxidized-ferredoxins + 3 H2O + H2S <-> 6 Reduced-ferredoxins + 6 H+ + Sulfite  (cytosol)
Subsystem: assimilatory sulfate reduction II

1. 4,4'-Diapophytoene:Fad Oxidoreductase, EC 1.3.8.2
   Dehydrosqualene -> 4,4'-Diaponeurosporene + 6 H+  (cytosol)
2. 4,4'-Diapophytoene:Fad Oxidoreductase, EC 1.3.8.o
   3 FADH2 + 4,4'-Diaponeurosporene -> 3 FAD + Dehydrosqualene  (cytosol)
Subsystem: Carotenoid biosynthesis

1. Anthranilate Hydroxylase, EC 1.14.12.1
   NADH-P-OR-NOP + O2 + 3 H+ + Anthranilate <-> NAD(P)+ + CO2 + NH3 + Catechol  (cytosol)
Subsystem: indole-3-acetate degradation

1. rxn46348_c, EC 1.3.1.101
   (2S)-2,3-bis{[(3R,7R,11R)-3,7,11,15-tetramethylhexadecyl]oxy}propyl phosphate + 8 NAD(P)+ <-> 2,3-Bis-O-(geranylgeranyl)glycerol 1-phosphate + 8 H+ + 8 NADH-P-OR-NOP  (cytosol)
2. rxn45744_c
   16 Oxidized-ferredoxins + (2S)-2,3-bis{[(3R,7R,11R)-3,7,11,15-tetramethylhexadecyl]oxy}propyl phosphate <-> 16 H+ + 2,3-Bis-O-(geranylgeranyl)glycerol 1-phosphate + 16 Reduced-ferredoxins  (cytosol)
Subsystem: archaetidylserine and archaetidylethanolamine biosynthesis

1. rxn42436_c, EC 2.6.1.77
   Hypotaurine + Pyruvate <-> 2-sulfinoacetaldehyde + L-Alanine  (cytosol)
2. rxn44232_c
   H2O + 2-sulfinoacetaldehyde <-> Acetaldehyde + Sulfite  (cytosol)
Subsystem: hypotaurine degradation

1. squalene synthase, EC 2.5.1.21
   2 Farnesyldiphosphate + NADH-P-OR-NOP <-> 2 PPi + H+ + Supraene + NAD(P)+  (cytosol)
Subsystem: superpathway of ergosterol biosynthesis I

1. rxn46555_c
   Cellotetraose + 3 H2O <-> 4 D-Glucose  (cytosol)
Subsystem: cellulose degradation I (cellulosome)

1. Acyl-Coa:Sn-Glycerol-3-Phosphate 1-O-Acyltransferase, EC 2.3.1.15
   Glycerol-3-phosphate + strcoa <-> CoA + 1-octadecanoyl-sn-glycerol 3-phosphate  (cytosol)
Subsystem: superpathway of phospholipid biosynthesis I (bacteria)

1. rxn41427_c, EC 2.8.1.m
   3 H+ + H2S + L-Aspartate4-semialdehyde + 2 Reduced-ferredoxins <-> H2O + Homocysteine + 2 Oxidized-ferredoxins  (cytosol)
Subsystem: L-methionine biosynthesis IV (archaea)

1. Udp-N-Acetyl-D-Mannosamine:N-Acetyl-Beta-D-Glucosaminyldiphosphoundecaprenol Beta-1,4-N-Acetylmannosaminyltransferase, EC 2.4.1.187
   Undecaprenyl diphospho N-acetyl-glucosamine + UDP-N-acetyl-D-mannosamine <-> N-Acetyl-beta-D-mannosaminyl-1,4-N-acetyl-D- glucosaminyldiphosphoundecaprenol + UDP  (cytosol)
Subsystem: poly(ribitol phosphate) wall teichoic acid biosynthesis I (B. subtilis)

1. RXN-9458.ce
   2 Fe2+ [extracellular] <-> 2 Fe2+ [cytosol]
Subsystem: iron reduction and absorption

1. D-glucose transport in via proton symport
   D-Glucose [extracellular] + H+ [extracellular] <-> D-Glucose [cytosol] + H+ [cytosol]
Subsystem: 1,3-propanediol biosynthesis (engineered)

1. bifurcating [FeFe] hydrogenase, EC 1.12.1.4
   NAD + 2 H2 + 2 Oxidized-ferredoxins <-> NADH + 3 H+ + 2 Reduced-ferredoxins  (cytosol)
Subsystem: hydrogen production I